A KEGG organism pathway
Organism: Helicobacter pylori UM037 (Prokaryotes > Bacteria > Campylobacterota > Helicobacter)
Derived from the reference map by orthology, which does not show that the pathway is active here.

Reactions
- Ammonia => L-Glutamine. ATP + L-Glutamate + Ammonia <=> ADP + Orthophosphate + L-Glutamine (R00253, EC 6.3.1.2). Catalysed by glutamine synthetase: K750_04225.
- L-Glutamate <=> Ammonia. L-Glutamate + NADP+ + H2O <=> 2-Oxoglutarate + Ammonia + NADPH + H+ (R00248, EC 1.4.1.4). Catalysed by glutamate dehydrogenase (NADP+): K750_06945.
- CO2 => HCO3-. HCO3- + H+ <=> CO2 + H2O (R10092, EC 4.2.1.1). Catalysed by carbonic anhydrase: K750_00155; carbonic anhydrase: K750_02505.
- 2-Nitropropane => Nitrite. Ethylnitronate + Oxygen + Reduced FMN <=> Acetaldehyde + Nitrite + FMN + H2O (R00025, EC 1.13.12.16). Catalysed by nitronate monooxygenase: K750_06375.

The pathway described above: Nitrogen metabolism - Helicobacter pylori UM037
KEGG pathway hpyi00910
Class: Metabolism > Energy metabolism
